One subsystem of 1496.3128.PATRIC.KEGGprot.bhi (csbl/cdifficile_diet_interactions), a genome-scale metabolic model of an organism or community that the file does not name: 6 reactions and 3 genes.
The model file names no subsystems; reactions are grouped by the subsystem or pathway that their identifiers have in BiGG, VMH, KEGG or MetaCyc, so a group may be only a fragment of its pathway.
The model names genes by KEGG entries, such as psyt:DSAG12_01122. These are probably homologs, not this organism's own genes.

1. Isovaleryl-Coa Dehydrogenase, EC 1.3.8.4, 1.3.99.10, 1.3.99.3
   Isovaleryl-CoA + FAD <-> Dimethylacryloyl-CoA + FADH2  (cytosol)
   Genes: psyt:DSAG12_01122

2. (S)-Methylmalonate semialdehyde:NAD+ oxidoreductase, EC 1.2.1.3
   3-Oxo-2-methylpropanoate + H2O + NAD <-> Methylmalonate + NADH + 2 H+  (cytosol)
   Genes: cdc:CD196_2070

3. 3-methyl-2-oxobutanoate dehydrogenase, 4-Methyl-2-oxopentanoate transforming, EC 1.2.4.4
   4MOP + TPP + H+ <-> 3-Methyl-1-hydroxybutyl-TPP + CO2  (cytosol)
   Genes: vbs:EGM51_15505

4. 3-methyl-2-oxobutanoate dehydrogenase, 3-Methyl-2-oxopentanoate transforming, EC 1.2.4.4
   TPP + H+ + 3MOP <-> 2-Methyl-1-hydroxybutyl-TPP + CO2  (cytosol)
   Genes: vbs:EGM51_15505

5. 3-methyl-2-oxobutanoate dehydrogenase, 2-Methyl-1-hydroxypropyl-ThPP transforming, EC 1.2.4.4
   2-Methyl-1-hydroxypropyl-TPP + Lipoamide <-> TPP + S-(2-Methylpropionyl)-dihydrolipoamide  (cytosol)
   Genes: vbs:EGM51_15505

6. 3-methyl-2-oxobutanoate dehydrogenase, EC 1.2.4.4
   TPP + H+ + 3-Methyl-2-oxobutanoate <-> CO2 + 2-Methyl-1-hydroxypropyl-TPP  (cytosol)
   Genes: vbs:EGM51_15505

Subsystem: Valine, leucine and isoleucine degradation